Model Exported from COBRA Toolbox (hongzhonglu/yeast_GEM_multi_omics_analysis): Citrate cycle (TCA cycle)
Organism: Saccharomyces cerevisiae S288C
12 reactions and 21 genes.

1. fumarase, cytoplasmic (r_0452)
   fumarate + H2O ⇌ (S)-malate  (cytoplasm)
   Genes: FUM1 [YPL262W]

2. malate dehydrogenase, cytoplasmic (r_0714)
   (S)-malate + NAD ⇌ H+ + NADH + oxaloacetate  (cytoplasm)
   Genes: MDH2 [YOL126C]

3. isocitrate dehydrogenase (NAD+) (r_0658)
   isocitrate + NAD → 2-oxoglutarate + carbon dioxide + NADH  (cytoplasm)
   Genes: IDH1 [YNL037C] and IDH2 [YOR136W]

4. oxoglutarate dehydrogenase (lipoamide) (r_0832)
   2-oxoglutarate + H+ + lipoamide → carbon dioxide + S(8)-succinyldihydrolipoamide  (cytoplasm)
   Genes: (KGD2 [YDR148C] and LPD1 [YFL018C] and KGD1 [YIL125W] and KGD4 [YFR049W]) or (KGD2 [YDR148C] and LPD1 [YFL018C] and KGD1 [YIL125W])

5. oxoglutarate dehydrogenase (dihydrolipoamide S-succinyltransferase) (r_0831)
   coenzyme A + S(8)-succinyldihydrolipoamide → dihydrolipoamide + succinyl-CoA  (cytoplasm)
   Genes: (KGD2 [YDR148C] and LPD1 [YFL018C] and KGD1 [YIL125W] and KGD4 [YFR049W]) or (KGD2 [YDR148C] and LPD1 [YFL018C] and KGD1 [YIL125W])

6. succinate-CoA ligase (ADP-forming) (r_1022)
   ADP + phosphate + succinyl-CoA → ATP + coenzyme A + succinate  (cytoplasm)
   Genes: LSC2 [YGR244C] and LSC1 [YOR142W]

7. succinate dehydrogenase (ubiquinone-6) (r_1021)
   succinate + ubiquinone-6 ⇌ fumarate + ubiquinol-6  (cytoplasm)
   Genes: (SDH4 [YDR178W] and SDH9 [YJL045W] and SDH3 [YKL141W] and SDH2 [YLL041C]) or (SDH4 [YDR178W] and SDH3 [YKL141W] and SDH1 [YKL148C] and SDH2 [YLL041C]) or (SHH4 [YLR164W] and SDH9 [YJL045W] and SDH3 [YKL141W] and SDH2 [YLL041C])

8. fumarase (r_0451)
   fumarate + H2O ⇌ (S)-malate  (cytoplasm)
   Genes: FUM1 [YPL262W]

9. malate dehydrogenase (r_0713)
   (S)-malate + NAD ⇌ H+ + NADH + oxaloacetate  (cytoplasm)
   Genes: MDH1 [YKL085W]

10. citrate synthase (r_0300)
   acetyl-CoA + H2O + oxaloacetate → citrate + coenzyme A + H+  (cytoplasm)
   Genes: CIT1 [YNR001C] or CIT3 [YPR001W]

11. malate dehydrogenase, peroxisomal (r_0715)
   (S)-malate + NAD ⇌ H+ + NADH + oxaloacetate  (cytoplasm)
   Genes: MDH3 [YDL078C]

12. isocitrate dehydrogenase (r_2131)
   isocitrate + NADP(+) → 2-oxoglutarate + carbon dioxide + NADPH  (cytoplasm)
   Genes: IDP1 [YDL066W]